One subsystem of CS_bin_18_pep (JianfengLiu1/Biohydrogen_GEMs_iMeta), a genome-scale metabolic model of an organism or community that the file does not name: 7 reactions and 7 genes.
The model file names no subsystems; reactions are grouped by the subsystem or pathway that their identifiers have in BiGG, VMH, KEGG or MetaCyc, so a group may be only a fragment of its pathway.

reaction | equation | compartment | EC | gene rule | PMID
Alanine racemase | L-Alanine <=> D-Alanine | cytosol | 5.1.1.1 | CS_bin_18_GM000094 or CS_bin_18_GM000998 | -
L-alanine transaminase | 2-Oxoglutarate + L-Alanine <=> L-Glutamate + Pyruvate | cytosol | 2.6.1.2 | CS_bin_18_GM001094 | -
Aspartate transaminase | 2-Oxoglutarate + L-Aspartate <=> L-Glutamate + Oxaloacetate | cytosol | 2.6.1.1 | CS_bin_18_GM002121 | -
L-asparaginase | L-Asparagine + H2O => L-Aspartate + Ammonium | cytosol | 3.5.1.1, 3.5.1.38, 3.5.5.4 | CS_bin_18_GM001122 | -
Asparagine synthase (glutamine-hydrolysing) | L-Aspartate + ATP + L-Glutamine + H2O => AMP + L-Asparagine + L-Glutamate + H+ + Diphosphate | cytosol | 6.3.5.4 | CS_bin_18_GM001122 or CS_bin_18_GM001559 | -
Asparagine synthetase | L-Aspartate + ATP + Ammonium => AMP + L-Asparagine + H+ + Diphosphate | cytosol | 6.3.1.1, 6.3.5.4 | CS_bin_18_GM001559 | -
L-aspartase | L-Aspartate => Fumarate + Ammonium | cytosol | 4.3.1.1 | CS_bin_18_GM000105 | -

Subsystem: Alanine and Aspartate Metabolism